Path2Models BMID000000141212: Biosynthesis of type II polyketide products
Organism: Listeria monocytogenes serotype 1/2a (strain 08-5923)
1 reaction and 1 gene.
The model assigns no subsystems; reactions are grouped by the KEGG pathway of their KEGG reaction, so a group may be only a fragment of its pathway. Arrows are two-way because the pipeline did not curate directions.

1. FMNH2:NAD+ oxidoreductase (MNXR55427_i), EC 1.5.1.-, 1.5.1.29, 1.5.1.39, 1.5.1.41, 1.5.1.42
   2 H(+) + NADH(2-) + flavin mononucleotide ⇌ FMNH2 + NAD(+)  (intracellular)
   Genes: LM5923_2499
   KEGG R05705